Path2Models BMID000000142199: Methane metabolism
Organism: Enterococcus faecalis D32
18 reactions and 25 genes.
The model assigns no subsystems; reactions are grouped by the KEGG pathway of their KEGG reaction, so a group may be only a fragment of its pathway. Arrows are two-way because the pipeline did not curate directions.

reaction | equation | compartment | EC | gene rule | PMID
D-fructose-1,6-bisphosphate D-glyceraldehyde-3-phosphate-lyase (glycerone-phosphate-forming) | D-fructofuranose 1,6-bisphosphate(4-) <=> D-glyceraldehyde 3-phosphate + glycerone phosphate | intracellular | 4.1.2.13 | EFD32_0975 | -
ATP:glycerone phosphotransferase | H(+) + ADP + glycerone phosphate <=> ATP + glycerone | intracellular | 2.7.1.29 | EFD32_1172 or EFD32_1173 | -
2-Phospho-D-glycerate 2,3-phosphomutase | 3-phospho-D-glycerate <=> 2-phospho-D-glycerate | intracellular | 5.4.2.1, 5.4.2.4 | EFD32_0140 or EFD32_0213 or EFD32_2050 or EFD32_2222 or EFD32_2562 | -
2-phospho-D-glycerate hydro-lyase (phosphoenolpyruvate-forming) | H2O + phosphoenolpyruvate <=> 2-phospho-D-glycerate | intracellular | 4.2.1.11 | EFD32_1617 | -
ATP:D-fructose-6-phosphate 1-phosphotransferase | H(+) + D-fructofuranose 1,6-bisphosphate(4-) + ADP <=> ATP + beta-D-fructofuranose 6-phosphate(2-) | intracellular | 2.7.1.11 | EFD32_0858 or EFD32_1245 | -
D-Fructose-1,6-bisphosphate 1-phosphohydrolase | H2O + D-fructofuranose 1,6-bisphosphate(4-) <=> beta-D-fructofuranose 6-phosphate(2-) + phosphate | intracellular | 3.1.3.11 | EFD32_1245 or EFD32_0858 | -
acetyl-CoA:phosphate acetyltransferase | CoA + acetyl phosphate(2-) <=> acetyl-CoA(4-) + phosphate | intracellular | 2.3.1.8 | EFD32_0760 | -
pyruvate:ferredoxin 2-oxidoreductase (CoA-acetylating) | H(+) + CO(2) + reduced ferredoxin + acetyl-CoA(4-) <=> CoA + oxidized ferredoxin + pyruvate | intracellular | 1.2.7.-, 1.2.7.1 | EFD32_1165 or EFD32_1166 or EFD32_1167 or EFD32_1168 or EFD32_1352 or EFD32_1396 or EFD32_1749 or EFD32_2128 | -
ATP:pyruvate,water phosphotransferase | H2O + pyruvate + ATP <=> 2 H(+) + AMP + phosphoenolpyruvate + phosphate | intracellular | 2.7.9.2 | EFD32_0859 | -
ATP:acetate phosphotransferase | acetyl phosphate(2-) + ADP <=> acetate + ATP | intracellular | 2.7.2.1, 2.7.2.15 | EFD32_1638 | -
Methanol:oxygen oxidereductase | hydrogen peroxide + formaldehyde <=> methanol + dioxygen | intracellular | 1.1.3.13 | EFD32_1337 | -
methanol:NAD+ oxidoreductase | H(+) + NADH(2-) + formaldehyde <=> methanol + NAD(+) | intracellular | 1.1.1.244 | EFD32_1337 | -
methanol:ferricytochrome-c oxidoreductase | 2 H(+) + 2 ferrocytochrome c + formaldehyde <=> methanol + 2 ferricytochrome c | intracellular | 1.1.2.7 | EFD32_1337 | -
Formate:NAD+ oxidoreductase | formate + NAD(+) <=> NADH(2-) + CO(2) | intracellular | 1.2.1.2 | EFD32_1203 | -
formate:NADP+ oxidoreductase | formate + NADP(+) <=> CO(2) + NADPH | intracellular | 1.2.1.2, 1.2.1.43 | EFD32_1203 | -
5,10-Methylenetetrahydrofolate:glycine hydroxymethyltransferase | (6R)-5,10-methylenetetrahydrofolate + H2O + glycine <=> L-serine + (6S)-5,6,7,8-tetrahydrofolate | intracellular | 2.1.2.1 | EFD32_2120 | -
5,10-methylenetetrahydromethanopterin:glycine hydroxymethyltransferase | H2O + glycine + 5,10-methylenetetrahydromethanopterin(3-) <=> L-serine + 5,6,7,8-tetrahydromethanopterin(3-) | intracellular | 2.1.2.-, 2.1.2.1 | EFD32_2120 | -
L-Serine:glyoxylate aminotransferase | L-serine + glyoxylate <=> glycine + 3-hydroxypyruvate | intracellular | 2.6.1.45 | EFD32_2120 | -

Genes: EFD32_0975, EFD32_1617, EFD32_0140, EFD32_0213, EFD32_2050, EFD32_2222, EFD32_2562, EFD32_0858, EFD32_1245, EFD32_2120, EFD32_0760, EFD32_1638, EFD32_1172, EFD32_1173, EFD32_1203, EFD32_1337, EFD32_1165, EFD32_1166, EFD32_1167, EFD32_1168, EFD32_1352, EFD32_1396, EFD32_1749, EFD32_2128, EFD32_0859